Glycolysis / Gluconeogenesis in Thauera sp. (strain MZ1T)
Subsystem of Path2Models BMID000000140233, a genome-scale metabolic model of Thauera sp. (strain MZ1T). It holds 42 reactions and 85 genes.
The model assigns no subsystems; reactions are grouped by the KEGG pathway of their KEGG reaction, so a group may be only a fragment of its pathway. Arrows are two-way because the pipeline did not curate directions.

1. D-fructose-1,6-bisphosphate D-glyceraldehyde-3-phosphate-lyase (glycerone-phosphate-forming) (MNXR2184_i), EC 4.1.2.13
   D-fructofuranose 1,6-bisphosphate(4-) <-> D-glyceraldehyde 3-phosphate + glycerone phosphate  (intracellular)
   Genes: Tmz1t_1489 or MetaCyc_GHEJ_1500_MONOMER

2. D-glyceraldehyde-3-phosphate:NAD+ oxidoreductase (phosphorylating) (MNXR2549_i), EC 1.2.1.12, 1.2.1.13, 1.2.1.59
   H(+) + NADH(2-) + 3-phosphonato-D-glyceroyl phosphate(4-) <-> D-glyceraldehyde 3-phosphate + NAD(+) + phosphate  (intracellular)
   Genes: Tmz1t_1496 or Tmz1t_1850 or MetaCyc_GHEJ_1507_MONOMER or MetaCyc_GHEJ_1873_MONOMER

3. D-glyceraldehyde-3-phosphate aldose-ketose-isomerase (MNXR5115_i), EC 5.3.1.1
   glycerone phosphate <-> D-glyceraldehyde 3-phosphate  (intracellular)
   Genes: Tmz1t_1740 or MetaCyc_GHEJ_1758_MONOMER

4. D-glyceraldehyde-3-phosphate:ferredoxin oxidoreductase (MNXR8399_i), EC 1.2.7.5, 1.2.7.6
   2 H(+) + 3-phospho-D-glycerate + 2 reduced ferredoxin <-> 2 oxidized ferredoxin + H2O + D-glyceraldehyde 3-phosphate  (intracellular)
   Genes: Tmz1t_2811

5. D-glyceraldehyde-3-phosphate:NADP+ oxidoreductase (phosphorylating) (MNXR2550_i), EC 1.2.1.13, 1.2.1.59
   H(+) + 3-phosphonato-D-glyceroyl phosphate(4-) + NADPH <-> NADP(+) + D-glyceraldehyde 3-phosphate + phosphate  (intracellular)
   Genes: Tmz1t_1496 or Tmz1t_1850

6. D-glyceraldehyde 3-phosphate:NADP+ oxidoreductase (MNXR6972_i), EC 1.2.1.9
   H2O + NADP(+) + D-glyceraldehyde 3-phosphate <-> 2 H(+) + 3-phospho-D-glycerate + NADPH  (intracellular)
   Genes: Tmz1t_2811

7. 2-Phospho-D-glycerate 2,3-phosphomutase (MNXR4195_i), EC 5.4.2.1, 5.4.2.4
   3-phospho-D-glycerate <-> 2-phospho-D-glycerate  (intracellular)
   Genes: Tmz1t_0072 or Tmz1t_1555 or MetaCyc_GHEJ_1566_MONOMER or MetaCyc_GHEJ_1994_MONOMER or MetaCyc_GHEJ_3733_MONOMER or MetaCyc_GHEJ_72_MONOMER

8. 2-phospho-D-glycerate hydro-lyase (phosphoenolpyruvate-forming) (MNXR1898_i), EC 4.2.1.11
   H2O + phosphoenolpyruvate <-> 2-phospho-D-glycerate  (intracellular)
   Genes: Tmz1t_1663 or MetaCyc_GHEJ_1681_MONOMER

9. ATP:3-phospho-D-glycerate 1-phosphotransferase (MNXR4189_i), EC 2.7.2.3
   3-phosphonato-D-glyceroyl phosphate(4-) + ADP <-> 3-phospho-D-glycerate + ATP  (intracellular)
   Genes: Tmz1t_1495 or MetaCyc_GHEJ_1506_MONOMER

10. Acetaldehyde:NADP+ oxidoreductase (MNXR658_i), EC 1.2.1.3, 1.2.1.4, 1.2.1.5
   H2O + NADP(+) + acetaldehyde <-> 2 H(+) + acetate + NADPH  (intracellular)
   Genes: Tmz1t_2872 or Tmz1t_3946

11. Acetaldehyde:NAD+ oxidoreductase (MNXR657_i), EC 1.17.1.4, 1.2.1.18, 1.2.1.19, 1.2.1.21, 1.2.1.22, 1.2.1.24, 1.2.1.28, 1.2.1.3, 1.2.1.31, 1.2.1.32, 1.2.1.36, 1.2.1.39, 1.2.1.41, 1.2.1.46, 1.2.1.47, 1.2.1.48, 1.2.1.5, 1.2.1.69, 1.2.1.8, 1.5.1.12
   H2O + acetaldehyde + NAD(+) <-> 2 H(+) + NADH(2-) + acetate  (intracellular)
   Genes: Tmz1t_2872 or Tmz1t_3946 or MetaCyc_GHEJ_1862_MONOMER or MetaCyc_GHEJ_2923_MONOMER or MetaCyc_GHEJ_3917_MONOMER or MetaCyc_GHEJ_4016_MONOMER

12. Acetate:CoA ligase (AMP-forming) (MNXR453_i), EC 6.2.1.1
   diphosphate(3-) + AMP + acetyl-CoA(4-) <-> CoA + acetate + ATP  (intracellular)
   Genes: Tmz1t_1162 or Tmz1t_1412 or Tmz1t_2652 or Tmz1t_3467 or MetaCyc_GHEJ_1422_MONOMER or MetaCyc_GHEJ_2589_MONOMER

13. Acetate:CoA ligase (ADP-forming) (MNXR9724_i), EC 6.2.1.13
   CoA + acetate + ATP <-> acetyl-CoA(4-) + ADP + phosphate  (intracellular)
   Genes: Tmz1t_1162 or Tmz1t_1412 or Tmz1t_2652 or Tmz1t_3467 or MetaCyc_GHEJ_1422_MONOMER or MetaCyc_GHEJ_2589_MONOMER

14. acetyl-CoA:enzyme N6-(dihydrolipoyl)lysine S-acetyltransferase (MNXR15075_i), EC 2.3.1.12
   dihydrolipoylprotein + acetyl-CoA(4-) <-> CoA + [Dihydrolipoyllysine-residue acetyltransferase] S-acetyldihydrolipoyllysine  (intracellular)
   Genes: Tmz1t_1415 or Tmz1t_1965 or Tmz1t_3196 or Tmz1t_1413 or Tmz1t_1414 or Tmz1t_1966 or Tmz1t_1967 or Tmz1t_2542 or Tmz1t_3195 or Tmz1t_3197 or Tmz1t_2962 or Tmz1t_2963 or Tmz1t_2964 or Tmz1t_2966

15. R03270 (MNXR59470_i), EC 1.2.4.1
   H(+) + [Dihydrolipoyllysine-residue acetyltransferase] S-acetyldihydrolipoyllysine + Thiamine diphosphate <-> 2-Hydroxyethyl-ThPP + Enzyme N6-(lipoyl)lysine  (intracellular)
   Genes: Tmz1t_1413 or Tmz1t_1414 or Tmz1t_1966 or Tmz1t_1967 or Tmz1t_3195 or Tmz1t_1415 or Tmz1t_1965 or Tmz1t_2542 or Tmz1t_3196 or Tmz1t_3197 or Tmz1t_2962 or Tmz1t_2963 or Tmz1t_2964 or Tmz1t_2966

16. pyruvate:thiamin diphosphate acetaldehydetransferase (decarboxylating) (MNXR59103_i), EC 1.2.4.1, 2.2.1.6, 4.1.1.1
   H(+) + H(+) + pyruvate + Thiamine diphosphate <-> CO(2) + 2-Hydroxyethyl-ThPP  (intracellular)
   Genes: Tmz1t_1413 or Tmz1t_1414 or Tmz1t_1966 or Tmz1t_1967 or Tmz1t_3195 or Tmz1t_2773 or Tmz1t_2774 or Tmz1t_2879 or Tmz1t_3075 or Tmz1t_3076 or Tmz1t_1415 or Tmz1t_1965 or Tmz1t_2542 or Tmz1t_3196 or Tmz1t_3197 or Tmz1t_2962 or Tmz1t_2963 or Tmz1t_2964 or Tmz1t_2966 or MetaCyc_GHEJ_3144_MONOMER or MetaCyc_GHEJ_1423_MONOMER or MetaCyc_GHEJ_1993_MONOMER

17. GTP:oxaloacetate carboxy-lyase (adding GTP;phosphoenolpyruvate-forming) (MNXR55831_i), EC 4.1.1.32
   H(+) + oxaloacetate + GTP <-> CO(2) + GDP(2-) + phosphoenolpyruvate  (intracellular)
   Genes: Tmz1t_1092 or Tmz1t_1436 or MetaCyc_GHEJ_1098_MONOMER

18. ITP:oxaloacetate carboxy-lyase (adding ITP; phosphoenolpyruvate-forming) (MNXR57656_i), EC 4.1.1.32, 4.1.1.49
   H(+) + CO(2) + phosphoenolpyruvate + IDP <-> ITP(3-) + oxaloacetate  (intracellular)
   Genes: Tmz1t_1092 or Tmz1t_1436

19. ATP:oxaloacetate carboxy-lyase (transphosphorylating;phosphoenolpyruvate-forming) (MNXR4383_i), EC 4.1.1.49
   CO(2) + ADP + phosphoenolpyruvate <-> ATP + oxaloacetate  (intracellular)
   Genes: Tmz1t_1092 or Tmz1t_1436

20. pyruvate:ferredoxin 2-oxidoreductase (CoA-acetylating) (MNXR56605_i), EC 1.2.7.-, 1.2.7.1
   H(+) + CO(2) + reduced ferredoxin + acetyl-CoA(4-) <-> CoA + oxidized ferredoxin + pyruvate  (intracellular)
   Genes: Tmz1t_2962 or Tmz1t_2963 or Tmz1t_2964 or Tmz1t_2966 or Tmz1t_1413 or Tmz1t_1414 or Tmz1t_1415 or Tmz1t_1965 or Tmz1t_1966 or Tmz1t_1967 or Tmz1t_2542 or Tmz1t_3195 or Tmz1t_3196 or Tmz1t_3197 or MetaCyc_GHEJ_2894_MONOMER or MetaCyc_GHEJ_2900_MONOMER or MetaCyc_GHEJ_2901_MONOMER

21. ATP:pyruvate 2-O-phosphotransferase (MNXR4545_i), EC 2.7.1.40
   pyruvate + ATP <-> H(+) + ADP + phosphoenolpyruvate  (intracellular)
   Genes: Tmz1t_1294 or Tmz1t_1490 or Tmz1t_3394 or Tmz1t_2655 or MetaCyc_GHEJ_1304_MONOMER or MetaCyc_GHEJ_1501_MONOMER

22. (S)-Lactate:NAD+ oxidoreductase (MNXR3215_i), EC 1.1.1.27
   H(+) + NADH(2-) + pyruvate <-> (S)-lactate + NAD(+)  (intracellular)

23. ethanol:NAD+ oxidoreductase (MNXR648_i), EC 1.1.1.1, 1.1.1.6, 1.1.1.71, 1.1.1.78
   H(+) + NADH(2-) + acetaldehyde <-> ethanol + NAD(+)  (intracellular)
   Genes: Tmz1t_0608 or Tmz1t_2296 or Tmz1t_2817

24. ethanol:cytochrome c oxidoreductase (MNXR59803_i), EC 1.1.2.8
   2 H(+) + 2 ferrocytochrome c + acetaldehyde <-> 2 ferricytochrome c + ethanol  (intracellular)
   Genes: Tmz1t_2817 or Tmz1t_0608 or Tmz1t_2296

25. Ethanol:NADP+ oxidoreductase (MNXR649_i), EC 1.1.1.1, 1.1.1.184, 1.1.1.191, 1.1.1.2, 1.1.1.21, 1.1.1.215, 1.1.1.263, 1.1.1.265, 1.1.1.283, 1.1.1.71, 1.1.1.72, 1.1.1.79, 1.1.1.91
   H(+) + NADPH + acetaldehyde <-> ethanol + NADP(+)  (intracellular)
   Genes: Tmz1t_0608 or Tmz1t_2296 or Tmz1t_2817

26. ethanol:cytochrome c oxidoreductase (MNXR61040_i), EC 1.1.2.7
   2 H(+) + 2 a reduced cytochrome cL + acetaldehyde <-> ethanol + 2 Cytochrome cL  (intracellular)
   Genes: Tmz1t_0608 or Tmz1t_2296 or Tmz1t_2817

27. enzyme N6-(dihydrolipoyl)lysine:NAD+ oxidoreductase (MNXR60456_i), EC 1.8.1.4
   H(+) + NADH(2-) + Enzyme N6-(lipoyl)lysine <-> dihydrolipoylprotein + NAD(+)  (intracellular)
   Genes: Tmz1t_2542 or Tmz1t_3197 or Tmz1t_2543 or Tmz1t_2544 or Tmz1t_2955 or Tmz1t_2956 or Tmz1t_1413 or Tmz1t_1414 or Tmz1t_1415 or Tmz1t_1965 or Tmz1t_1966 or Tmz1t_1967 or Tmz1t_3195 or Tmz1t_3196 or Tmz1t_2962 or Tmz1t_2963 or Tmz1t_2964 or Tmz1t_2966

28. ATP:D-fructose-6-phosphate 1-phosphotransferase (MNXR39694_i), EC 2.7.1.11
   H(+) + D-fructofuranose 1,6-bisphosphate(4-) + ADP <-> ATP + beta-D-fructofuranose 6-phosphate(2-)  (intracellular)
   Genes: Tmz1t_3211 or Tmz1t_1409 or MetaCyc_GHEJ_3165_MONOMER

29. D-Fructose-1,6-bisphosphate 1-phosphohydrolase (MNXR39683_i), EC 3.1.3.11
   H2O + D-fructofuranose 1,6-bisphosphate(4-) <-> beta-D-fructofuranose 6-phosphate(2-) + phosphate  (intracellular)
   Genes: Tmz1t_1409 or Tmz1t_3211 or MetaCyc_GHEJ_1419_MONOMER

30. alpha-D-Glucose 6-phosphate ketol-isomerase (MNXR35757_i), EC 5.3.1.9
   beta-D-fructofuranose 6-phosphate(2-) <-> alpha-D-glucose 6-phosphate(2-)  (intracellular)
   Genes: Tmz1t_2030 or MetaCyc_GHEJ_2057_MONOMER

31. alpha-D-Glucose 1-phosphate 1,6-phosphomutase (MNXR34277_i), EC 5.4.2.10, 5.4.2.2, 5.4.2.5, 5.4.2.6, 5.4.2.8
   alpha-D-glucose 6-phosphate(2-) <-> alpha-D-glucose 1-phosphate(2-)  (intracellular)
   Genes: Tmz1t_1206 or Tmz1t_2749 or MetaCyc_GHEJ_2687_MONOMER or MetaCyc_GHEJ_3779_MONOMER

32. alpha-D-Glucose 6-phosphate ketol-isomerase (MNXR6501_i), EC 5.1.3.15, 5.3.1.9
   alpha-D-glucose 6-phosphate(2-) <-> beta-D-glucose 6-phosphate(2-)  (intracellular)
   Genes: Tmz1t_2030 or Tmz1t_2040

33. D-glucose-6-phosphate aldose-ketose-isomerase (MNXR31472_i), EC 5.3.1.9
   beta-D-fructofuranose 6-phosphate(2-) <-> beta-D-glucose 6-phosphate(2-)  (intracellular)
   Genes: Tmz1t_2030 or MetaCyc_GHEJ_2057_MONOMER

34. ATP:beta-D-glucose 6-phosphotransferase (MNXR5673_i), EC 2.7.1.1, 2.7.1.2
   H(+) + beta-D-glucose 6-phosphate(2-) + ADP <-> beta-D-glucose + ATP  (intracellular)
   Genes: Tmz1t_2047 or MetaCyc_GHEJ_2078_MONOMER

35. Polyphosphate:D-glucose 6-phosphotransferase (MNXR14975_i), EC 2.7.1.63
   beta-D-glucose + an oligophosphate <-> an oligophosphate + beta-D-glucose 6-phosphate(2-)  (intracellular)
   Genes: Tmz1t_2047

36. Polyphosphate:D-glucose 6-phosphotransferase (MNXR14977_i), EC 2.7.1.63
   an oligophosphate + alpha-D-glucose <-> an oligophosphate + alpha-D-glucose 6-phosphate(2-)  (intracellular)
   Genes: Tmz1t_2047

37. ATP:alpha-D-glucose 6-phosphotransferase (MNXR14890_i), EC 2.7.1.1, 2.7.1.2
   H(+) + alpha-D-glucose 6-phosphate(2-) + ADP <-> ATP + alpha-D-glucose  (intracellular)
   Genes: Tmz1t_2047

38. alpha-D-Glucose 6-phosphate phosphohydrolase (MNXR14892_i), EC 3.1.3.9
   H2O + alpha-D-glucose 6-phosphate(2-) <-> phosphate + alpha-D-glucose  (intracellular)
   Genes: Tmz1t_2047

39. ADP:D-glucose 6-phosphotransferase (MNXR18584_i), EC 2.7.1.147
   H(+) + AMP + alpha-D-glucose 6-phosphate(2-) <-> ADP + alpha-D-glucose  (intracellular)
   Genes: Tmz1t_2047

40. D-glucose 1-epimerase (MNXR6549_i), EC 5.1.3.3
   beta-D-glucose <-> alpha-D-glucose  (intracellular)

41. ADP:D-glucose 6-phosphotransferase (MNXR18585_i), EC 2.7.1.147
   H(+) + AMP + beta-D-glucose 6-phosphate(2-) <-> beta-D-glucose + ADP  (intracellular)
   Genes: Tmz1t_2047

42. ADP:D-fructose-6-phosphate 1-phosphotransferase (MNXR39702_i), EC 2.7.1.146
   H(+) + AMP + D-fructofuranose 1,6-bisphosphate(4-) <-> ADP + beta-D-fructofuranose 6-phosphate(2-)  (intracellular)
   Genes: Tmz1t_1409 or Tmz1t_3211